SRR9220047.asm1 (Gibbons-Lab/2021_microbiome_course_data): Nicotinate and nicotinamide metabolism
Organism: an organism or community that the file does not name
3 reactions and 3 genes.
The model file names no subsystems; reactions are grouped by the subsystem or pathway that their identifiers have in BiGG, VMH, KEGG or MetaCyc, so a group may be only a fragment of its pathway.

reaction | equation | compartment | EC | gene rule | PMID
ASPO2: L-aspartate oxidase | L-Aspartate + NAD+ => 2 H+ + Iminoaspartate + NADH | cytosol | 1.4.1.21 | k141_168_38 or k141_168_39 | -
ASPO2y: L-aspartate oxidase | L-Aspartate + NADP+ => 2 H+ + Iminoaspartate + NADPH | cytosol | 1.4.1.21 | k141_168_38 | -
NAPRT: NAPRTase (rev) | H+ + Nicotinate + 5-Phospho-alpha-D-ribose 1-diphosphate <=> Nicotinate D-ribonucleotide + Diphosphate | cytosol | 2.4.2.11 | k141_14_9 | -